Carotenoid biosynthesis in Corynebacterium argentoratense DSM 44202
Subsystem of 1348662.3 (emmamglass/ProbioticsAndWomensHealth), a genome-scale metabolic model of Corynebacterium argentoratense DSM 44202. It holds 4 reactions and 1 gene.
The model file names no subsystems; reactions are grouped by the subsystem or pathway that their identifiers have in BiGG, VMH, KEGG or MetaCyc, so a group may be only a fragment of its pathway.
Gene identifiers with a prefix, such as caqu:CAQU_06595, appear to be sequence matches in KEGG and can belong to other species.

- delta-Carotene -> alpha-Carotene in the cytosol. RXN1F-148 (EC 5.5.1.-, 5.5.1.19), encoded by caqu:CAQU_06595.
- Lycopene -> gamma-Carotene in the cytosol. Lycopene Beta-Cyclase (EC 5.5.1.19), encoded by caqu:CAQU_06595.
- Neurosporene -> beta-Zeacarotene in the cytosol. RXN-8038 (EC 5.5.1.-, 5.5.1.19), encoded by caqu:CAQU_06595.
- beta-Zeacarotene -> 7,8-Dihydro-beta-carotene in the cytosol. Carotenoid Beta-End Group Lyase (Decyclizing) (EC 5.5.1.19), encoded by caqu:CAQU_06595.